Arginine and proline metabolism in Gardnerella vaginalis
Subsystem of 2702.454 (emmamglass/bacterialvaginosis_interactions), a genome-scale metabolic model of Gardnerella vaginalis. It holds 13 reactions and 10 genes.
The model file names no subsystems; reactions are grouped by the subsystem or pathway that their identifiers have in BiGG, VMH, KEGG or MetaCyc, so a group may be only a fragment of its pathway.
Identifiers like gvh:HMPREF9231_1230 are KEGG genes, often of other species, which seem to stand in for this genome's matching genes.

reaction | equation | compartment | EC | gene rule | PMID
rxn32253_c: L-erythro-4-Hydroxyglutamate:2-oxoglutarate aminotransferase | (2S,4R)-2-amino-4-hydroxypentanedioate + 2-Oxoglutarate ⇌ (2R)-2-hydroxy-4-oxopentanedioate + L-Glutamate | cytosol | 2.6.1.1, 2.6.1.23 | gvh:HMPREF9231_1230 | -
rxn33610_c: Amino-Acid N-Acetyltransferase | Acetyl-CoA + L-Glutamate → N-Acetyl-L-glutamate + CoA + H+ | cytosol | 2.3.1.1 | cig:E7741_00380 | -
rxn38123_c: ATP-L-glutamate 5-phosphotransferase | ATP + L-Glutamate ⇌ ADP + L-Glutamyl 5-phosphate | cytosol | 2.7.2.11 | gvh:HMPREF9231_1231 | -
rxn34567_c: Glutamate-5-Semialdehyde Dehydrogenase, Glyoxysome | L-Glutamyl 5-phosphate + NADPH + H+ → L-Glutamate5-semialdehyde + NADP + Phosphate | cytosol | 1.2.1.41 | gvh:HMPREF9231_0705 | -
rxn05124_c: rxn05124 | gamma-L-Glutamylputrescine + H2O + O2 → gamma-glutamyl-gamma-butyraldehyde + H2O2 + NH3 | cytosol | 1.4.3.-, 1.4.3.M3 | bac:BamMC406_5161 | -
rxn38142_c: 4-Guanidinobutanamide amidohydrolase | 4-Guanidinobutanamide + H2O → 4-Guanidinobutanoate + NH3 | cytosol | 3.5.1.4 | lagg:B0E33_10030 | -
rxn00471_c: L-Ornithine Ammonia-Lyase (Cyclizing; L-Proline-Forming) | Ornithine → L-Proline + NH3 | cytosol | 4.3.1.12 | car:cauri_1343 | -
rxn00933_c: Proline Racemase | L-Proline → D-Proline | cytosol | 5.1.1.4 | hdi:HDIA_0807 | -
rxn38909_c: 1-pyrroline-5-carboxylate reductase | NADP + L-Proline ⇌ 1-Pyrroline-5-carboxylate + NADPH + 2 H+ | cytosol | 1.5.1.2 | gvh:HMPREF9231_0861 | -
rxn38910_c: 1-pyrroline-5-carboxylate reductase | NAD + L-Proline ⇌ NADH + 2 H+ + 1-Pyrroline-5-carboxylate | cytosol | 1.5.1.2 | gvh:HMPREF9231_0861 | -
rxn30397_c: HPROa | trans-4-Hydroxy-L-proline + NAD ⇌ 3-Hydroxy-L-1-pyrroline-5-carboxylate + NADH + 2 H+ | cytosol | 1.5.1.2 | gvh:HMPREF9231_0861 | -
rxn30398_c: L-hydroxyproline dehydrogenase (NADP) | NADP + trans-4-Hydroxy-L-proline ⇌ NADPH + 2 H+ + 3-Hydroxy-L-1-pyrroline-5-carboxylate | cytosol | 1.5.1.2 | gvh:HMPREF9231_0861 | -
rxn00855_c: Acetyl-Coa:Putrescine N-Acetyltransferase | Putrescine + Acetyl-CoA → N-Acetylputrescine + CoA + H+ | cytosol | 2.3.1.57 | frf:LO80_03075 | -